De Novo Triacylglycerol Biosynthesis TG(22:1(13Z)/20:4(8Z,11Z,14Z,17Z)/22:1(13Z)) (SMP0023721, PW024596)

Organism: Homo sapiens
Category: Metabolic

Description
A triglyceride (TG, triacylglycerol, TAG, or triacylglyceride) is an ester derived from glycerol and three fatty acids. Triglycerides are the main constituents of body fat in humans and other animals, as well as vegetable fat. They are also present in the blood to enable the bidirectional transference of adipose fat and blood glucose from the liver, and are a major component of human skin oils. (Wikipedia) De novo biosynthesis of triglycerides is also known as the phosphatidic acid pathway, and it is mainly associated with the liver and adipose tissue. All membrane-localized enzymes are coloured dark green in the image. First, dihydroxyacetone phosphate (or glycerone phosphate) from glycolysis is used by the cytosolic enzyme glycerol-3-phosphate dehydrogenase [NAD(+)] to synthesize sn-glycerol 3-phosphate. Second, the mitochondrial outer membrane enzyme glycerol-3-phosphate acyltransferase esterifies an acyl-group to the sn-1 position of sn-glycerol 3-phosphate to form 1-acyl-sn-glycerol 3-phosphate (lysophosphatidic acid or LPA). The next three steps are localized to the endoplasmic reticulum membrane. The enzyme 1-acyl-sn-glycerol-3-phosphate acyltransferase converts LPA into phosphatidic acid (1,2-diacyl-sn-glycerol 3-phosphate) by esterifying an acyl-group to the sn-2 position of the glycerol backbone. Next, magnesium-dependent phosphatidate phosphatase catalyzes the conversion of phosphatidic acid into diacylglycerol. Last, the enzyme diacylglycerol O-acyltransferase synthesizes triacylglycerol from diacylglycerol and a fatty acyl-CoA.

Proteins
Glycerol-3-phosphate acyltransferase 1, mitochondrial (GPAM, Q9HCL2); Glycerol-3-phosphate dehydrogenase [NAD(+)], cytoplasmic (GPD1, P21695); 1-acyl-sn-glycerol-3-phosphate acyltransferase alpha (AGPAT1, Q99943); Diacylglycerol O-acyltransferase 1 (DGAT1, O75907); Phosphatidate phosphatase LPIN1 (LPIN1, Q14693)

Metabolites
Coenzyme A; DG(22:1(13Z)/20:4(8Z,11Z,14Z,17Z)/0:0); Dihydroxyacetone phosphate; Eicosatetraenoyl-CoA; Erucoyl-CoA; Glycerol 3-phosphate; Hydrogen Ion; LPA(22:1(13Z)/0:0); NAD; NADH; PA(22:1(13Z)/20:4(8Z,11Z,14Z,17Z)); Phosphate; TG(22:1(13Z)/20:4(8Z,11Z,14Z,17Z)/22:1(13Z)); Water

Reactions and transport
1. NADH + Dihydroxyacetone phosphate + Hydrogen Ion => NAD + Glycerol 3-phosphate; catalysed by Glycerol-3-phosphate dehydrogenase [NAD(+)], cytoplasmic (GPD1)
2. Glycerol 3-phosphate + Erucoyl-CoA => Coenzyme A + LPA(22:1(13Z)/0:0); catalysed by Glycerol-3-phosphate acyltransferase 1, mitochondrial (GPAM)
3. LPA(22:1(13Z)/0:0) + Eicosatetraenoyl-CoA => Coenzyme A + PA(22:1(13Z)/20:4(8Z,11Z,14Z,17Z)); catalysed by 1-acyl-sn-glycerol-3-phosphate acyltransferase alpha (AGPAT1)
4. PA(22:1(13Z)/20:4(8Z,11Z,14Z,17Z)) + Water => DG(22:1(13Z)/20:4(8Z,11Z,14Z,17Z)/0:0) + Phosphate; catalysed by Phosphatidate phosphatase LPIN1 (LPIN1)
5. DG(22:1(13Z)/20:4(8Z,11Z,14Z,17Z)/0:0) + Erucoyl-CoA => Coenzyme A + TG(22:1(13Z)/20:4(8Z,11Z,14Z,17Z)/22:1(13Z)); catalysed by Diacylglycerol O-acyltransferase 1 (DGAT1)

Linked pathways
Glycolysis via Dihydroxyacetone phosphate

References
PMID 18238778, PMID 21873652, PMID 16214399, PMID 8944226, PMID 24549054, PMID 7772607, PMID 14702039, PMID 17974005